kegg_model (ArnaudBelcour/kegg2bipartitegraph): Reactions with no subsystem (part 2 of 20)
Organism: an organism or community that the file does not name
4237 reactions and 851 genes.

- 5'-Deoxyadenosin-5'-yl radical + dAMP + Acceptor => 4'-Phospho-dehydrooxetanocin + 5'-Deoxyadenosine + Reduced acceptor in the cytosol. R13374, no gene assigned.
- Menaquinone-9 + Reduced acceptor => beta-Dihydromenaquinone-9 + Acceptor in the cytosol. menaquinone-9 oxidoreductase (beta-dihydromenaquinone-9-forming), no gene assigned.
- D-Amino acid + H2O + Acceptor => 2-Oxo acid + Ammonia + Reduced acceptor in the cytosol. D-amino-acid:(acceptor) oxidoreductase (deaminating), no gene assigned.
- Latia luciferin + Reduced acceptor + 2 Oxygen => Oxidized Latia luciferin + hn + Formate + Acceptor + CO2 + H2O in the cytosol. latia-luciferin,hydrogen-donor:oxygen oxidoreductase (demethylating), no gene assigned.
- L-Sorbose + Acceptor => 5-Dehydro-D-fructose + Reduced acceptor in the cytosol. L-sorbose:acceptor 5-oxidoreductase, no gene assigned.
- 4-Hydroxy-2-quinolinecarboxylic acid + Reduced acceptor + Oxygen => 7,8-Dihydro-7,8-dihydroxykynurenate + Acceptor in the cytosol. kynurenate,acceptor:oxygen oxidoreductase (hydroxylating), no gene assigned.
- 3-Oxosteroid + Acceptor => 3-Oxo-Delta1-steroid + Reduced acceptor in the cytosol. 3-oxosteroid:(acceptor) delta1-oxidoreductase, no gene assigned.
- Chitin + Reduced acceptor + Oxygen => [(1->4)-N-Acetyl-beta-D-glucosaminyl]n-(1->4)-N-acetyl-2-deoxy-2-amino-D-glucono-1,5-lactone + Chitin + Acceptor + H2O in the cytosol. chitin,hydrogen-donor:oxygen oxidoreductase (N-acetyl-beta-D-glucosaminyl C1-hydroxylating/C4-dehdrogenating), no gene assigned.
- (25R)-3alpha,7alpha,12alpha-Trihydroxy-5beta-cholestan-26-oyl-CoA + H2O + Acceptor => (24R,25R)-3alpha,7alpha,12alpha,24-Tetrahydroxy-5beta-cholestanoyl-CoA + Reduced acceptor in the cytosol. (25R)-3alpha,7alpha,12alpha-trihydroxy-5beta-cholestan-26-oyl-CoA:acceptor 24-oxidoreductase (24R-hydroxylating), no gene assigned.
- (11Z,14Z,17Z)-Icosatrienoyl-CoA + Reduced acceptor + Oxygen => (5Z,11Z,14Z,17Z)-Icosa-5,11,14,17-tetraenoyl-CoA + Acceptor + 2 H2O in the cytosol. (11Z,14Z,17Z)-icosatrienoyl-CoA,acceptor:oxygen oxidoreductase (5,6 cis-dehydrogenating), no gene assigned.
- beta-Cyclopiazonate + Acceptor => Cyclopiazonic acid + Reduced acceptor in the cytosol. beta-cyclopiazonate:(acceptor) oxidoreductase (cyclizing), no gene assigned.
- (11Z)-Hexadec-11-enoyl-CoA + Reduced acceptor + Oxygen => (10E,12Z)-Hexadeca-10,12-dienoyl-CoA + Acceptor + 2 H2O in the cytosol. (11Z)-hexadec-11-enoyl-CoA,reduced acceptor:oxygen 10,13-allylic oxidase (10E,12E-forming), no gene assigned.
- Pyridoxine + Acceptor => Isopyridoxal + Reduced acceptor in the cytosol. pyridoxine:(acceptor) 5-oxidoreductase, no gene assigned.
- tRNA containing 2-thiouridine + Glycine + Folinic acid + Reduced acceptor => tRNA containing 5-carboxymethylaminomethyl-2-thiouridine + Tetrahydrofolate + Acceptor + H2O in the cytosol. tRNA uridine 5-carboxymethylaminomethyl modification, encoded by K03495 or K03650.
- L-Sorbose + Acceptor => L-Sorbosone + Reduced acceptor in the cytosol. L-sorbose:acceptor 1-oxidoreductase, no gene assigned.
- Cellulose + Reduced acceptor + Oxygen => 4-Dehydro-beta-D-glucosyl-[(1->4)-beta-D-glucosyl]n-1 + Cellulose + Acceptor + H2O in the cytosol. cellulose,hydrogen-donor:oxygen oxidoreductase (D-glucosyl 4-dehydrogenating), no gene assigned.
- Cellobiose + Acceptor => (Glc)1 (Glc-1,5-lactone)1 + Reduced acceptor in the cytosol. R06246, no gene assigned.
- Oxygen + 6-Hydroxynicotinate + Reduced acceptor => 2,5-Dihydroxypyridine + CO2 + Acceptor + H2O in the cytosol. 6-hydroxynicotinate,hydrogen-donor:oxygen oxidoreductase (3-hydroxylating, decarboxylating), no gene assigned.
- 3,3',5'-Triiodo-L-thyronine + Iodide + Acceptor + H+ => Thyroxine + Reduced acceptor in the cytosol. acceptor:3,3',5'-triiodo-L-thyronine oxidoreductase (iodinating), no gene assigned.
- 2 S-Adenosyl-L-methionine + Protein-L-arginine + Reduced acceptor => S-Adenosyl-L-homocysteine + L-Methionine + 5'-Deoxyadenosine + Protein-(5S)-C-methyl-L-arginine + Acceptor in the cytosol. S-adenosyl-L-methionine:[methyl coenzyme M reductase]-L-arginine C-5-(S)-methyltransferase, no gene assigned.
- (R)-Pantolactone + Acceptor => Dihydro-4,4-dimethyl-2,3-furandione + Reduced acceptor in the cytosol. (R)-pantolactone:acceptor oxidoreductase (flavin-containing), no gene assigned.
- Heme + 3 Reduced acceptor + 3 Oxygen => Mycobilin a + Fe2+ + 3 Acceptor + 3 H2O in the cytosol. protoheme,donor:oxygen oxidoreductase (mycobilin-producing), no gene assigned.
- Protein N6,N6-dimethyl-L-lysine + 2 Acceptor + 2 H2O => Protein lysine + 2 Formaldehyde + 2 Reduced acceptor in the cytosol. protein-N6,N6-dimethyl-L-lysine:acceptor oxidoreductase (demethylating), no gene assigned.
- (+)-Larreatricin + Oxygen + Reduced acceptor => (+)-3'-Hydroxylarreatricin + Acceptor + H2O in the cytosol. (+)-larreatricin:oxygen 3'-hydroxylase, no gene assigned.
- Acceptor + Ammonia + H2O => Hydroxylamine + Reduced acceptor in the cytosol. ammonia:acceptor oxidoreductase, no gene assigned.
- all-trans-zeta-Carotene + 2 Oxygen + 2 Reduced acceptor => Lycopene + 4 H2O + 2 Acceptor in the cytosol. rxn11624, no gene assigned.
- 4-Quinolinecarboxylic acid + Acceptor + H2O => 2-Oxo-1,2-dihydroquinoline-4-carboxylate + Reduced acceptor in the cytosol. quinoline-4-carboxylate:acceptor 2-oxidoreductase (hydroxylating), no gene assigned.
- Arachidonate + Reduced acceptor + 2 Oxygen => Prostaglandin H2 + Acceptor + H2O in the cytosol. arachidonate,reduced acceptor:oxygen oxidoreductase, no gene assigned.
- Cellobiose + Acceptor => Cellobiono-1,5-lactone + Reduced acceptor in the cytosol. cellobiose:(acceptor) 1-oxidoreductase, no gene assigned.
- (R)-2-Hydroxyacid + Acceptor => 2-Oxo acid + Reduced acceptor in the cytosol. (2R)-hydroxy-carboxylate:acceptor oxidoreductase, no gene assigned.
- L-Ornithine + 2-Oxo acid => L-Glutamate 5-semialdehyde + L-Amino acid in the cytosol. L-ornithine:2-oxo-acid aminotransferase, no gene assigned.
- L-Amino acid + NAD+ + H2O => 2-Oxo acid + Ammonia + NADH + H+ in the cytosol. L-amino-aicd:NAD+ oxidoreductase (deaminating), no gene assigned.
- L-Alanine + 2-Oxo acid => Pyruvate + L-Amino acid in the cytosol. L-alanine:2-oxo-acid aminotransferase, no gene assigned.
- L-Lysine + Pyruvate => L-2-Aminoadipate 6-semialdehyde + L-Alanine in the cytosol. L-lysine:pyruvate aminotransferase, no gene assigned.
- ATP + L-Alanine => Diphosphate + (L-Alanyl)adenylate in the cytosol. R12725, no gene assigned.
- (L-Alanyl)adenylate + Peptidyl-carrier protein => AMP + L-Alanyl-[peptidyl-carrier protein] in the cytosol. R12726, no gene assigned.
- ATP + L-Alanine + Peptidyl-carrier protein => AMP + Diphosphate + L-Alanyl-[peptidyl-carrier protein] in the cytosol. L-alanine:[L-alanyl-carrier protein] ligase (AMP-forming), no gene assigned.
- Pyruvate + CO2 => 2-Hydroxyethylenedicarboxylate in the cytosol. 2-hydroxyethylenedicarboxylate carboxy-lyase (pyruvate-forming), no gene assigned.
- 2-Hydroxyethylenedicarboxylate => Acetylenedicarboxylate + H2O in the cytosol. 2-hydroxyethylenedicarboxylate hydro-lyase, no gene assigned.
- Pyruvate => Acetaldehyde + CO2 in the cytosol. pyruvate carboxy-lyase (acetaldehyde-forming), no gene assigned.
- Nitrite + Acetaldehyde + Hydrogen peroxide => Nitroethane + Oxygen + H2O in the cytosol. nitroethane:oxygen oxidoreductase, no gene assigned.
- Glycolate + Pyruvate => 5-Hydroxy-2,4-dioxopentanoate + H2O in the cytosol. 5-hydroxy-2,4-dioxopentanoate glycolylhydrolase, no gene assigned.
- ITP + Pyruvate => IDP + Phosphoenolpyruvate in the cytosol. ITP:pyruvate 2-O-phosphotransferase, no gene assigned.
- Phosphoenolpyruvate + D-Man-beta-(1->4)-GlcA-beta-(1->2)-D-Man-alpha-(1->3)-D-Glc-beta-(1->4)-D-Glc-alpha-1-diphospho-ditrans,octacis-undecaprenol => 4,6-CH3(COO-)C-D-Man-beta-(1->4)-D-GlcA-beta-(1->2)-D-Man-alpha-(1->3)-D-Glc-beta-(1->4)-D-Glc-alpha-1-diphospho-ditrans,octacis-undecaprenol + Orthophosphate in the cytosol. phosphoenolpyruvate:D-Man-beta-(1->4)-GlcA-beta-(1->2)-D-Man-alpha-(1->3)-D-Glc-beta-(1->4)-D-Glc-alpha-1-diphospho-ditrans,octacis-undecaprenol 4,6-O-(1-carboxyethan-1,1-diyl)transferase, no gene assigned.
- Phosphoenolpyruvate + Protein histidine => Pyruvate + Protein N(pi)-phospho-L-histidine in the cytosol. phosphoenolpyruvate:protein-L-histidine N-pros-phosphotransferase, no gene assigned.
- N1-Methylguanine in tRNA(Phe) + Pyruvate + S-Adenosyl-L-methionine => 4-Demethylwyosine in tRNA(Phe) + L-Methionine + 5'-Deoxyadenosine + CO2 + H2O in the cytosol. tRNA(Phe)-N1-methylguanine,pyruvate acetaldehyde-lyase [tRNA(Phe)-4-demethylwyosine-forming, decarboxylating, dehydrating], no gene assigned.
- L-Methionine => Methanethiol + 2-Aminobut-2-enoate in the cytosol. L-methionine methanethiol-lyase, no gene assigned.
- Methanethiol + Co(I) corrinoid protein => Hydrogen sulfide + Methyl-Co(III) corrinoid protein in the cytosol. methanethiol:[Co(I) corrinoid protein] Co-methyltransferase, no gene assigned.
- Hydrogen sulfide + 3 Coenzyme F420 + 3 H2O => Sulfite + 3 Reduced coenzyme F420 in the cytosol. hydrogen sulfide:coenzyme F420 oxidoreductase, no gene assigned.
- Sulfite + Sulfur => Thiosulfate in the cytosol. rxn00625, no gene assigned.
- [SoxY protein]-L-cysteine + Thiosulfate + 2 Ferricytochrome c => [SoxY protein]-S-sulfosulfanyl-L-cysteine + 2 Ferrocytochrome c + 2 H+ in the cytosol. thiosulfate:[SoxY protein]-L-cysteine thiosufotransferase, no gene assigned.
- Ferrocytochrome c + Fe3+ => Ferricytochrome c + Fe2+ in the cytosol. ferrocytochrome-c:Fe3+ oxidoreductase, no gene assigned.
- [SoxY protein]-S-disulfanyl-L-cysteine + 6 Ferricytochrome c + 3 H2O => [SoxY protein]-S-sulfosulfanyl-L-cysteine + 6 Ferrocytochrome c + 6 H+ in the cytosol. [SoxY protein]-S-disulfanyl-L-cysteine:cytochrome-c oxidoreductase, no gene assigned.
- Nitroxyl + 2 Ferrocytochrome c + Oxygen + H+ => Nitrite + 2 Ferricytochrome c + H2O in the cytosol. R10914, no gene assigned.
- 3-Oxopropanoate + Nitrite + Hydrogen peroxide => 3-aci-Nitropropanoate + Oxygen + H2O in the cytosol. 3-aci-nitropropanoate:oxygen oxidoreductase, no gene assigned.
- Hydroquinone + Nitrite + 7 H+ + 6 e- => 4-Hydroxyaniline + 3 H2O in the cytosol. rxn06920, no gene assigned.
- ATP + 3-Aminoavenalumate + Nitrite => AMP + Diphosphate + 3-Diazoavenalumate + H2O in the cytosol. 3-aminoavenalumate:nitrite ligase (AMP-forming), no gene assigned.
- 2 Nitrite + Oxygen => 2 Nitrate in the cytosol. nitrite oxidase, no gene assigned.
- Ubiquinol + Nitrate => Ubiquinone + Nitrite + H2O in the cytosol. nitrite:(acceptor) oxidoreductase, no gene assigned.
- 3 Nitrite => 2 Nitric oxide + Nitrate + H2O in the cytosol. nitrite:nitrite oxidoreductase, no gene assigned.
- Nitrate + 2 Ferrocytochrome b => Nitrite + H2O + 2 Ferricytochrome b in the cytosol. ferrocytochrome-b:nitrate oxidoreductase, no gene assigned.
- Nitrite + H2O => Hydroxylamine + Oxygen in the cytosol. hydroxylamine:oxygen oxidoreductase, no gene assigned.
- Hydroxylamine + 3 Ferricytochrome c => Nitric oxide + 3 Ferrocytochrome c + 3 H+ in the cytosol. hydroxylamine:ferricytochrome-c oxidoreductase (nitric acid-forming), no gene assigned.
- Hydrogen peroxide + 2 Ferrocytochrome c => 2 Ferricytochrome c + 2 H2O in the cytosol. ferrocytochrome-c:hydrogen-peroxide oxidoreductase, no gene assigned.
- L-Galactono-1,4-lactone + 4 Ferricytochrome c => Dehydroascorbate + 4 Ferrocytochrome c + 4 H+ in the cytosol. L-galactono-1,4-lactone:ferricytochrome-c oxidoreductase, no gene assigned.
- D-Glucoside + Ferricytochrome c => 3-Dehydro-D-glucoside + Ferrocytochrome c in the cytosol. a D-glucoside:ferric c-type cytochrome 3-oxidoreductase, no gene assigned.
- Lupanine + 2 Ferricytochrome c + H2O => 17-Hydroxylupanine + 2 Ferrocytochrome c + 2 H+ in the cytosol. lupanine:cytochrome c-oxidoreductase (17-hydroxylating), no gene assigned.
- Polyvinyl alcohol + Ferricytochrome c => Oxidized polyvinyl alcohol + Ferrocytochrome c + H+ in the cytosol. polyvinyl-alcohol:(acceptor) oxidoreductase, encoded by K05889.
- [SoxY protein]-S-sulfanyl-L-cysteine + Thiosulfate + 2 Ferricytochrome c => [SoxY protein]-S-(2-sulfodisulfanyl)-L-cysteine + 2 Ferrocytochrome c + 2 H+ in the cytosol. thiosulfate:[SoxY protein]-S-sulfanyl-L-cysteine thiosufotransferase, encoded by K17222 or K17223.
- [SoxY protein]-S-(2-sulfodisulfanyl)-L-cysteine + H2O => [SoxY protein]-S-disulfanyl-L-cysteine + Sulfate in the cytosol. [SoxY protein]-S-(2-sulfodisulfanyl)-L-cysteine sulfohydrolase, encoded by K17224.
- 2 Ferricytochrome c + Selenite + AMP => 2 Ferrocytochrome c + Adenylyl selenate in the cytosol. AMP,sulfite:(acceptor) oxidoreductase, encoded by K00394 or K00395.
- ATP + Adenylyl selenate => ADP + 3'-Phosphoadenylyl selenate in the cytosol. ATP:adenylylsulfate 3'-phosphotransferase, encoded by K00860 or K00955 or K13811.
- 3'-Phosphoadenylyl selenate + NADPH => Adenosine 3',5'-bisphosphate + Selenite + NADP+ + H+ in the cytosol. rxn11637, no gene assigned.
- Adenosine 3',5'-bisphosphate + H2O => AMP + Orthophosphate in the cytosol. adenosine-3',5'-bisphosphate 3'-phosphohydrolase, encoded by K01082 or K06881 or K07053 or K15422 or K15759.
- Nicotine + 2 Ferricytochrome c + H2O => Pseudooxynicotine + 2 Ferrocytochrome c + 2 H+ in the cytosol. R11177, encoded by K20169 or K20170.
- 1-Butanol + Ferricytochrome c => Butanal + Ferrocytochrome c + H+ in the cytosol. butan-1-ol:ferricytochrome c oxidoreductase, no gene assigned.
- Arsenite + H2O + 2 Ferricytochrome c => Arsenate ion + 2 Ferrocytochrome c + 2 H+ in the cytosol. arsenite:cytochrome c oxidoreductase, no gene assigned.
- Arsenate ion + Glutaredoxin => Arsenite + Glutaredoxin disulfide in the cytosol. glutharedoxin:arsenate oxidoreductase, no gene assigned.
- Arsenite + H2O + 2 Oxidized azurin => Arsenate ion + 2 Reduced azurin + 2 H+ in the cytosol. arsenite:azurin oxidoreductase, no gene assigned.
- Arsenate ion + Thioredoxin => Arsenite + Thioredoxin disulfide + H2O in the cytosol. arsenate:thioredoxin oxidoreductase, no gene assigned.
- Deoxynucleoside triphosphate + Thioredoxin disulfide + H2O => Ribonucleoside triphosphate + Thioredoxin in the cytosol. 2'-deoxyribonucleoside triphosphate:oxydized-thioredoxin 2'-oxidoreductase, encoded by K00527.
- Thioredoxin + NADP+ => Thioredoxin disulfide + NADPH + H+ in the cytosol. NADPH:oxidized-thioredoxin oxidoreductase, encoded by K00384.
- Peptide-L-methionine + Thioredoxin disulfide + H2O => Peptide-L-methionine (S)-S-oxide + Thioredoxin in the cytosol. peptide-L-methionine:thioredoxin-disulfide S-oxidoreductase [L-methionine (S)-S-oxide-forming], no gene assigned.
- 3 S-Adenosyl-L-methionine + Arsenic triglutathione + 3 Thioredoxin => 3 S-Adenosyl-L-homocysteine + Trimethylarsane + 3 Glutathione + 3 Thioredoxin disulfide in the cytosol. S-adenosyl-L-methionine:arsenous acid As-methyltransferase, no gene assigned.
- (E)-Phenylacetaldoxime + [Reduced NADPH---hemoprotein reductase] + Glutathione + Oxygen => S-[(Z)-N-Hydroxy(phenyl)acetimidoyl]-L-glutathione + [Oxidized NADPH---hemoprotein reductase] + 2 H2O in the cytosol. (E)-phenylacetaldehyde oxime,[reduced NADPH---hemoprotein reductase],glutathione:oxygen oxidoreductase (oxime-hydroxylating), no gene assigned.
- [Oxidized NADPH---hemoprotein reductase] + NADPH + H+ => [Reduced NADPH---hemoprotein reductase] + NADP+ in the cytosol. cytochrome P-450 reductase, no gene assigned.
- Abietinol + [Reduced NADPH---hemoprotein reductase] + Oxygen => Abieta-7,13-dien-18,18-diol + [Oxidized NADPH---hemoprotein reductase] + H2O in the cytosol. R10077, encoded by K14040.
- Abieta-7,13-dien-18,18-diol => Abietal + H2O in the cytosol. R10078, encoded by K14040.
- L-Polyhomomethionine + 2 [Reduced NADPH---hemoprotein reductase] + 2 Oxygen => omega-(Methylthio)-(E)-alkanal oxime + 2 [Oxidized NADPH---hemoprotein reductase] + CO2 + 3 H2O in the cytosol. L-homomethionine,[NADPH---hemoprotein reductase]:oxygen oxidoreductase, no gene assigned.
- omega-(Methylthio)-(E)-alkanal oxime + [Reduced NADPH---hemoprotein reductase] + Oxygen => 1-aci-Nitro-omega-(methylthio)alkane + [Oxidized NADPH---hemoprotein reductase] + H2O in the cytosol. R11651, no gene assigned.
- 1-aci-Nitro-omega-(methylthio)alkane + Glutathione => (E)-1-(Glutathione-S-yl)-omega-(methylthio)alkylhydroximate + H2O in the cytosol. R11652, no gene assigned.
- (E)-1-(Glutathione-S-yl)-omega-(methylthio)alkylhydroximate + H2O => (E)-1-(L-Cysteinylglycine-S-yl)-N-hydroxy-omega-(methylsulfanyl)alkane-1-imine + L-Glutamate in the cytosol. (E)-1-(glutathione-S-yl)-omega-(methylthio)alkylhydroximate gamma-glutamylhydrolase, encoded by K22314.
- L-Glutamate + NADP+ => 2-Iminoglutarate + NADPH + H+ in the cytosol. L-glutamate:NADP+ oxidoreductase, encoded by K00262.
- 2-Iminoglutarate + H2O => 2-Oxoglutarate + Ammonia in the cytosol. R13715, encoded by K00260 or K00262 or K15371.
- 5-Hydroxymethyluracil + 2-Oxoglutarate + Oxygen => Uracil 5-carbaldehyde + Succinate + CO2 + H2O in the cytosol. 5-hydroxymethyluracil,2-oxoglutarate:oxygen oxidoreductase, no gene assigned.
- Uracil 5-carbaldehyde + 2-Oxoglutarate + Oxygen => Uracil 5-carboxylate + Succinate + CO2 in the cytosol. 5-formyluracil,2-oxoglutarate:oxygen oxidoreductase, no gene assigned.
- Uracil 5-carboxylate => Uracil + CO2 in the cytosol. uracil-5-carboxylate carboxy-lyase (uracil-forming), no gene assigned.
- O-Acetyl-L-serine + Uracil => 3-(Uracil-1-yl)-L-alanine + Acetate in the cytosol. O3-acetyl-L-serine:uracil 1-(2-amino-2-carboxyethyl)transferase, no gene assigned.
- Uracil + Reduced FMN + Oxygen + NADH => Ureidoacrylate + H2O + FMN + NAD+ + H+ in the cytosol. uracil,FMNH2:oxygen oxidoreductase (uracil hydroxylating, ring-opening), no gene assigned.
- 2 ATP + 2 L-Glutamine + 2 FMN => 2 AMP + 2 Diphosphate + 2 3-Amino-1,5-dihydropyridine-2,6-dione + 2 Reduced FMN in the cytosol. R13353, no gene assigned.
- Reduced FMN + Oxygen => FMN-N5-peroxide in the cytosol. R12756, no gene assigned.
- Thymine + FMN-N5-peroxide => Methylureidoacrylate + FMN-N5-oxide in the cytosol. R12547, no gene assigned.
- Methylureidoacrylate + H2O => Methylaminoacrylate + Carbamate in the cytosol. R12624, no gene assigned.
- Methylureidoacrylate + H2O => Methylaminoacrylate + CO2 + Ammonia in the cytosol. (Z)-2-methylureidoacrylate amidohydrolase, no gene assigned.
- FMN-N5-oxide + NADH => FMN + H2O + NAD+ + H+ in the cytosol. R12539, no gene assigned.
- 2 ATP + 2 L-Glutamine + Oxygen + 2 FMN => 2 AMP + 2 Diphosphate + Indigoidine + 2 H2O + 2 Reduced FMN in the cytosol. L-glutamine oxidoreductase/cyclase (3-amino-1,5-dihydropyridine-2,6-dione-forming), no gene assigned.
- 2-Methylpropanamine + Reduced FMN + Oxygen => N-(2-Methylpropanyl)hydroxylamine + FMN + H2O in the cytosol. 2-methylpropan-1-amine,FADH2:O2 N-oxidoreductase, no gene assigned.
- Nitrilotriacetic acid + Reduced FMN + Oxygen => Iminodiacetate + Glyoxylate + FMN + H2O in the cytosol. nitrilotriacetate,FMNH2:oxygen oxidoreductase (glyoxylate-forming), no gene assigned.
- L-Kynurenine + Glyoxylate => 4-Hydroxy-2-quinolinecarboxylic acid + Glycine + H2O in the cytosol. L-kynurenine:glyoxylate aminotransferase (cyclizing), no gene assigned.
- ATP + Glycine => Diphosphate + Glycyl-AMP in the cytosol. R12721, no gene assigned.
- Glycyl-AMP + Peptidyl-carrier protein => AMP + Glycyl-[peptidyl-carrier protein] in the cytosol. R12722, no gene assigned.
- 3 S-Adenosyl-L-methionine + Glycine => 3 S-Adenosyl-L-homocysteine + Betaine in the cytosol. S-adenosyl-L-methionine:glycine N-methyltransferase [betaine-forming], no gene assigned.
- Benzoyl-CoA + Glycine => CoA + Hippurate in the cytosol. benzoyl-CoA:glycine N-benzoyltransferase, encoded by K00628.
- Hippurate + H2O => Benzoate + Glycine in the cytosol. N-benzoylglycine amidohydrolase, encoded by K01451.
- Benzoate + NADH + H+ + Oxygen => 1,6-Dihydroxycyclohexa-2,4-diene-1-carboxylate + NAD+ in the cytosol. benzoate,NADH:oxygen oxidoreductase (1,2-hydroxylating), no gene assigned.
- S-Adenosyl-L-methionine + Benzoate => S-Adenosyl-L-homocysteine + Methyl benzoate in the cytosol. S-adenosyl-L-methionine:benzoate O-methyltransferase, no gene assigned.
- 1-Methylpyrrolinium + Benzoate => Cocaine in the cytosol. rxn04558, no gene assigned.
- 3-Hydroxy-L-kynurenine + Glyoxylate => Xanthurenic acid + Glycine + H2O in the cytosol. 3-hydroxy-L-kynurenine:glyoxylate aminotransferase (cyclizing), no gene assigned.
- L-Kynurenine + Glyoxylate => 4-(2-Aminophenyl)-2,4-dioxobutanoate + Glycine in the cytosol. L-kynurenine:glyoxylote aminotransferase (cyclizing), no gene assigned.
- 4-Aminobutanoate + Glyoxylate => Succinate semialdehyde + Glycine in the cytosol. 4-aminobutanoate:glyoxylate aminotransferase, no gene assigned.
- 3-Hydroxy-L-kynurenine + Glyoxylate => 4-(2-Amino-3-hydroxyphenyl)-2,4-dioxobutanoate + Glycine in the cytosol. R12694, no gene assigned.
- Dibenzothiophene + Reduced FMN + Oxygen => Dibenzothiophene-5-oxide + FMN + H2O in the cytosol. R11161, no gene assigned.
- Dibenzothiophene-5-oxide + Reduced FMN + Oxygen => Dibenzothiophene-5,5-dioxide + FMN + H2O in the cytosol. R11162, no gene assigned.
- Dibenzothiophene-5,5-dioxide + Reduced FMN + Oxygen + NADH => 2'-Hydroxybiphenyl-2-sulfinate + FMN + H2O + NAD+ + H+ in the cytosol. dibenzothiophene-5,5-dioxide,FMNH2:oxygen oxidoreductase, no gene assigned.
- 2'-Hydroxybiphenyl-2-sulfinate + H2O => 2-Hydroxybiphenyl + Sulfite in the cytosol. 2'-hydroxybiphenyl-2-sulfinate sulfohydrolase, no gene assigned.
- Sulfite + Hydrogen sulfide + Quinone => Thiosulfate + Hydroquinone in the cytosol. sulfite,hydrogen sulfide:quinone oxidoreductase, no gene assigned.
- Thiosulfate + Dithioerythritol + H+ => Sulfite + Hydrogen sulfide + 4,5-cis-Dihydroxy-1,2-dithiacyclohexane in the cytosol. thiosulfate:dithioerythritol sulfurtransferase, no gene assigned.
- AMP + Sulfite + Thioredoxin disulfide => Adenylyl sulfate + Thioredoxin in the cytosol. AMP,sulfite:thioredoxin-disulfide oxidoreductase (adenosine-5'-phosphosulfate-forming), no gene assigned.
- Adenylyl sulfate + Ammonia => Adenosine 5'-phosphoramidate + Sulfate in the cytosol. adenylyl-sulfate:ammonia adenylyltransferase, no gene assigned.
- [Protein]-S-sulfanyl-L-cysteine + Thioredoxin => Hydrogen sulfide + [Protein]-L-cysteine + Thioredoxin disulfide in the cytosol. R12690, no gene assigned.
- Hydrogen sulfide + Polysulfide + NADP+ => Polysulfide + NADPH + H+ in the cytosol. hydrogen sulfide,polysulfide:NADP+ oxidoreductase, no gene assigned.
- Sulfite + Hydrogen sulfide + 2 Ferricytochrome c3 => Thiosulfate + 2 Ferrocytochrome c3 in the cytosol. sulfite,hydrogen sulfide:ferricytochrome-c3 oxidoreductase (thiosulfate-forming), no gene assigned.
- O-Acetyl-L-serine + Thiosulfate + Thioredoxin + H+ => L-Cysteine + Sulfite + Thioredoxin disulfide + Acetate in the cytosol. O3-acetyl-L-serine:thiosulfate 2-amino-2-carboxyethyltransferase (reducing, L-cysteine-forming);, encoded by K01738 or K01740 or K10150 or K13034 or K17069.
- Sulfite + Acceptor + AMP => Adenylyl sulfate + Reduced acceptor in the cytosol. AMP,sulfite:acceptor oxidoreductase (adenosine-5'-phosphosulfate-forming), encoded by K00394 or K00395.
- O-Phospho-L-serine + Sulfite => L-Cysteate + Orthophosphate in the cytosol. sulfite:O-phospho-L-serine sulfotransferase (phosphate-hydrolysing, L-cysteate-forming);, no gene assigned.
- L-Cysteate => C23173 in the cytosol. cysteate racemase, no gene assigned.
- 1-O-(2-Amino-2-deoxy-alpha-D-glucopyranosyl)-1D-myo-inositol + L-Cysteine + ATP => 1-O-[2-(L-Cysteinamido)-2-deoxy-alpha-D-glucopyranosyl]-1D-myo-inositol + AMP + Diphosphate in the cytosol. L-cysteine:1-O-(2-amino-2-deoxy-alpha-D-glucopyranosyl)-1D-myo-inositol ligase (AMP-forming), no gene assigned.
- 1-O-[2-(L-Cysteinamido)-2-deoxy-alpha-D-glucopyranosyl]-1D-myo-inositol + Acetyl-CoA => Mycothiol + CoA in the cytosol. acetyl-CoA:desacetylmycothiol N-acetyltransferase, no gene assigned.
- 2 Mycothiol + NAD+ => Mycothione + NADH + H+ in the cytosol. mycothiol:NAD+ oxidoreductase, no gene assigned.
- Formaldehyde + Mycothiol + NAD+ => S-Formylmycothiol + NADH + H+ in the cytosol. formaldehyde:NAD+ oxidoreductase (mycothiol-formylating), no gene assigned.
- 2 Mycothiol + NADP+ => Mycothione + NADPH + H+ in the cytosol. mycothiol:NADP+ oxidoreductase, no gene assigned.
- Formaldehyde + Mycothiol => S-(Hydroxymethyl)mycothiol in the cytosol. RXN-6581, no gene assigned.
- S-(Hydroxymethyl)mycothiol + NAD+ + H2O => Formate + Mycothiol + NADH + H+ in the cytosol. S-(hydroxymethyl)mycothiol:NAD+ oxidoreductase, encoded by K00153.
- Formate + Oxidized hydrogenase => CO2 + Reduced hydrogenase in the cytosol. formate:[oxidized hydrogenase] oxidoreductase, no gene assigned.
- Ribonucleoside triphosphate + Formate => Deoxynucleoside triphosphate + CO2 + H2O in the cytosol. ribonucleoside-5'-triphosphate:formate 2'-oxidoreductase, no gene assigned.
- Deoxynucleoside triphosphate + DNA => Diphosphate + DNA in the cytosol. deoxynucleoside triphosphate:DNA deoxynucleotidyltransferase, no gene assigned.
- dATP + DNA => Diphosphate + DNA in the cytosol. deoxyadenosine 5'-triphosphate:DNA deoxynucleotidyltransferase (DNA-directed), no gene assigned.
- GTP + DNA + 5'-Phospho-DNA => GMP + Diphosphate + DNA in the cytosol. (deoxyribonucleotide)n:5'-phospho-(deoxyribonucleotide)m ligase (GTP), encoded by K10747.
- NAD+ + DNA + 5'-Phospho-DNA => AMP + Nicotinamide D-ribonucleotide + DNA in the cytosol. (deoxyribonucleotide)n:5'-phospho-(deoxyribonucleotide)m ligase (AMP-forming, NMN-forming), encoded by K01972 or K10747.
- dTTP + DNA => Diphosphate + DNA in the cytosol. deoxythymidine triphosphate:DNA deoxynucleotidyltransferase (DNA-directed), no gene assigned.
- ADP + DNA + 5'-Phospho-DNA => AMP + Orthophosphate + DNA in the cytosol. (deoxyribonucleotide)n:5'-phospho-(deoxyribonucleotide)m ligase (ADP), encoded by K10747.
- dCTP + DNA => Diphosphate + DNA in the cytosol. deoxycytidine triphosphate:DNA deoxynucleotidyltransferase (DNA-directed), no gene assigned.
- S-Adenosyl-L-methionine + DNA => S-Adenosyl-L-homocysteine + 5-Methylcytosine in DNA in the cytosol. S-adenosyl-L-methionine:DNA (cytosine-5-)-methyltransferase, no gene assigned.
- 5-Methylcytosine in DNA + 2-Oxoglutarate + Oxygen => 5-Hydroxymethylcytosine in DNA + Succinate + CO2 in the cytosol. 5-methylcytosine in DNA,2-oxoglutarate:oxygen oxidoreductase, encoded by K13097.
- 5-Hydroxymethylcytosine in DNA + 2-Oxoglutarate + Oxygen => 5-Formylcytosine in DNA + Succinate + CO2 + H2O in the cytosol. 5-hydroxymethylcytosine in DNA,2-oxoglutarate:oxygen oxidoreductase, no gene assigned.
- 5-Formylcytosine in DNA + 2-Oxoglutarate + Oxygen => 5-Carboxycytosine in DNA + Succinate + CO2 in the cytosol. 5-formylcytosine in DNA,2-oxoglutarate:oxygen oxidoreductase, no gene assigned.
- ATP + DNA + 5'-Phospho-DNA => AMP + Diphosphate + DNA in the cytosol. (deoxyribonucleotide)n:5'-phospho-(deoxyribonucleotide)m ligase (AMP-forming), encoded by K01971 or K07468 or K10747 or K10776 or K10777.
- dGTP + DNA => Diphosphate + DNA in the cytosol. deoxyguanosine 5'-triphosphate:DNA deoxynucleotidyltransferase (DNA-directed), no gene assigned.
- ATP + GMP => C23166 + Diphosphate in the cytosol. R13693, no gene assigned.
- C23166 + L-Cysteine => C23167 + AMP in the cytosol. R13694, no gene assigned.
- C23167 + H2O => 6-Thioguanosine monophosphate + Pyruvate + Ammonia in the cytosol. 6-(L-cystein-S-yl)-6-deoxy-5'-guanylate 6-thio-5'-guanylate-lyase (deaminating; pyruvate-forming), no gene assigned.
- Pyruvate + Enzyme N6-(lipoyl)lysine => [Dihydrolipoyllysine-residue acetyltransferase] S-acetyldihydrolipoyllysine + CO2 in the cytosol. pyruvate:[dihydrolipoyllysine-residue acetyltransferase]-lipoyllysine 2-oxidoreductase (decarboxylating, acceptor-acetylating), encoded by K00161 or K00162 or K00163.
- Pyridoxamine phosphate + Pyruvate => Pyridoxal phosphate + D-Alanine in the cytosol. pyridoxamine-5'-phosphate:2-oxoglutarate aminotransferase, no gene assigned.
- D-Alanine + (R)-Lactate + ATP => D-Alanyl-(R)-lactate + ADP + Orthophosphate in the cytosol. D-alanine:(R)-lactate ligase (ADP-forming), encoded by K15739.
- D-Alanine + H2O + Oxygen => Pyruvate + Ammonia + Hydrogen peroxide in the cytosol. D-alanine:oxygen oxidoreductase (deaminating), no gene assigned.
- Pyruvate + Aminomalonate => L-Alanine + Oxomalonate in the cytosol. L-alanine:oxomalonate aminotransferase, no gene assigned.
- GTP + Pyruvate => GDP + Phosphoenolpyruvate in the cytosol. GTP:pyruvate 2-O-phosphotransferase, encoded by K00873 or K12406.
- Phosphoenolpyruvate + H2O => Pyruvate + Orthophosphate in the cytosol. phosphoenolpyruvate phosphohydrolase, no gene assigned.
- UTP + Pyruvate => UDP + Phosphoenolpyruvate in the cytosol. UTP:pyruvate 2-O-phosphotransferase, no gene assigned.
- L-2,4-Diaminobutanoate + Pyruvate => L-Aspartate 4-semialdehyde + L-Alanine in the cytosol. L-2,4-diaminobutanoate:pyruvate aminotransferase, no gene assigned.
- L-Aspartate 4-semialdehyde + Glycerone phosphate => 3-Amino-4-hydroxybenzoate + Orthophosphate + 2 H2O in the cytosol. R08650, no gene assigned.
- CTP + Pyruvate => CDP + Phosphoenolpyruvate in the cytosol. CTP:pyruvate 2-O-phosphotransferase, no gene assigned.
- (2E,5S,6E,8E,10E)-1-Aminododeca-2,6,8,10-tetraen-5-ol + Pyruvate => (2E,5S,6E,8E,10E)-5-Hydroxydodeca-2,6,8,10-tetraenal + L-Alanine in the cytosol. (2E,5S,6E,8E,10E)-1-aminododeca-2,6,8,10-tetraen-5-ol:pyruvate aminotransferase, encoded by K23397.
- 2,2-Dialkylglycine + Pyruvate => Dialkyl ketone + CO2 + L-Alanine in the cytosol. 2,2-dialkylglycine carboxylyase(amino-transferring), no gene assigned.
- D-Alanine + L-Glutamine => Ammonia + gamma-L-Glutamyl-D-alanine in the cytosol. L-glutamine:D-alanine gamma-glutamyltransferase, no gene assigned.
- D-Alanine + Acetyl-CoA => 2-Amino-4-oxopentanoic acid + CoA in the cytosol. 2-amino-4-ketopentanoate thiolase;, no gene assigned.
- D-Alanine + D-Serine + ATP => D-Alanyl-D-serine + ADP + Orthophosphate in the cytosol. D-alanine:D-serine ligase (ADP-forming), no gene assigned.
- Formate => CO2 in the cytosol. R09094, no gene assigned.
- Formate + Quinone => CO2 + Hydroquinone in the cytosol. formate:quinone oxidoreductase, no gene assigned.
- 3 ATP + NADPH + 4 CO2 + NADH + 4 Reduced ferredoxin + Hydroquinone + 6 H+ => 2 ADP + AMP + NADP+ + Oxaloacetate + 2 Orthophosphate + Diphosphate + NAD+ + 4 Oxidized ferredoxin + Quinone in the cytosol. reductive citrate cycle, no gene assigned.
- Oxaloacetate + H2O => Oxalate + Acetate in the cytosol. oxaloacetate acetylhydrolase, no gene assigned.
- Oxalate + 2 Oxidized ferredoxin => 2 CO2 + 2 Reduced ferredoxin + 2 H+ in the cytosol. oxalate:ferredoxin oxidoreductase, no gene assigned.
- Met-Arg-Tyr-Leu-His + Nitric oxide + Oxygen + Reduced ferredoxin + H+ => Met-Arg-(3-NO2)-Tyr-Leu-His + H2O + Oxidized ferredoxin in the cytosol. Met-Arg-Tyr-Leu-His,nitric oxide, reduced ferredoxin:oxygen oxidoreductase (3-nitro-L-tyrosine-forming), encoded by K28017.
- Alkanesulfonate + H2O + 2 Oxidized ferredoxin => Aldehyde + Sulfite + 2 Reduced ferredoxin in the cytosol. R13385, no gene assigned.
- Aldehyde + NADP+ + H2O => Carboxylate + NADPH + H+ in the cytosol. aldehyde:NADP+ oxidoreductase, no gene assigned.
- Aldehyde + H2O + 2 Oxidized ferredoxin => Carboxylate + 2 Reduced ferredoxin + 2 H+ in the cytosol. aldehyde:ferredoxin oxidoreductase, no gene assigned.
- Butachlor + 2 Reduced ferredoxin + Oxygen => 2-Chloro-N-(2,6-diethylphenyl)acetamide + Butyl formate + 2 Oxidized ferredoxin + H2O in the cytosol. butachlor,ferredoxin:oxygen oxidoreductase (butyl formate-releasing), no gene assigned.
- Bacteriochlorophyllide g + 2 Oxidized ferredoxin + ADP + Orthophosphate => Divinyl chlorophyllide a + 2 Reduced ferredoxin + ATP + H2O + 2 H+ in the cytosol. bacteriochlorophyllide-g:ferredoxin C-8(1)-oxidoreductase, no gene assigned.
- Decanoyl-[acp] + 2 Reduced ferredoxin + Oxygen + 2 H+ => Dec-9-enoyl-[acyl-carrier protein] + 2 Oxidized ferredoxin + 2 H2O in the cytosol. R12716, no gene assigned.
- Indolepyruvate + CoA + Oxidized ferredoxin => S-2-(Indol-3-yl)acetyl-CoA + CO2 + Reduced ferredoxin in the cytosol. 3-(indol-3-yl)pyruvate:ferredoxin oxidoreductase (decarboxylating,CoA-indole-acetylating), no gene assigned.
- (25S)-26-Hydroxycholest-4-en-3-one + 2 Reduced ferredoxin + 2 H+ + Oxygen => (25S)-26-Oxocholest-4-en-3-one + 2 Oxidized ferredoxin + 2 H2O in the cytosol. R11355, no gene assigned.
- Formylmethanofuran + 2 Oxidized ferredoxin + H2O => Methanofuran + 2 Reduced ferredoxin + CO2 + 2 H+ in the cytosol. formylmethanofuran:ferredoxin oxidoreductase, encoded by K00202 or K00203 or K00204 or K00205 or K11260 or K11261.
- 14alpha-Hydroxymethylsteroid + 2 Reduced ferredoxin + 2 H+ + Oxygen => 14alpha-Formylsteroid + 2 Oxidized ferredoxin + 2 H2O in the cytosol. R12321, no gene assigned.
- L-Glutamate + 2 Oxidized ferredoxin + H2O => Ammonia + 2-Oxoglutarate + 2 Reduced ferredoxin + 2 H+ in the cytosol. L-glutamate:ferredoxin oxidoreductase (deaminating), encoded by K00284.
- 2-Oxoglutarate + Oxygen => Ethylene + 3 CO2 + H2O in the cytosol. 2-oxoglutarate:oxygen oxidoreductase (decarboxylating, ethylene-forming), no gene assigned.
- (2R,3S,4S)-Leucoanthocyanidin + 2-Oxoglutarate + Oxygen => (4S)- 2,3-Dehydroflavan-3,4-diol + Succinate + CO2 + H2O in the cytosol. R11991, no gene assigned.
- (4S)- 2,3-Dehydroflavan-3,4-diol + H+ => Anthocyanidin with a 3-hydroxy group + H2O in the cytosol. R11992, no gene assigned.
- Phytanoyl-CoA + 2-Oxoglutarate + Oxygen => 2-Hydroxyphytanoyl-CoA + Succinate + CO2 in the cytosol. phytanoyl-CoA,2-oxoglutarate:oxygen oxidoreductase (2-hydroxylating), no gene assigned.
- (2S)-3-(1H-Indol-3-yl)-2-isocyanopropanoate + 2-Oxoglutarate + Oxygen => 3-[(Z)-2-Isocyanoethenyl]-1H-indole + Succinate + 2 CO2 + H2O in the cytosol. (2S)-3-(1H-indol-3-yl)-2-isocyanopropanoate,2-oxoglutarate:oxygen oxidoreductase (decarboxylating, 3-[(Z)-2-isocyanoethenyl]-1H-indole-forming), no gene assigned.
- Geranyl diphosphate + 3-[(Z)-2-Isocyanoethenyl]-1H-indole => 3-Geranyl-3-[(Z)-2-isocyanoethenyl]-1H-indole + Diphosphate in the cytosol. geranyl-diphosphate:3-[(Z)-2-isocyanoethenyl]-1H-indole geranyltransferase, encoded by K22841.
- 3-Geranyl-3-[(Z)-2-isocyanoethenyl]-1H-indole => Hapalindole H in the cytosol. 3-geranyl-3-[(Z)-2-isocyanoethenyl]-1H-indole cyclase (hapalindole H-forming), no gene assigned.
- 3-Geranyl-3-[(Z)-2-isocyanoethenyl]-1H-indole => 12-epi-Fischerindole U in the cytosol. 3-geranyl-3-[(Z)-2-isocyanoethenyl]-1H-indole cyclase (12-epi-fischerindole U-forming), no gene assigned.
- 12-epi-Fischerindole U + 2-Oxoglutarate + Oxygen + Cl- => 12-epi-Fischerindole G + Succinate + CO2 + H2O in the cytosol. 12-epi-fischerindole U,2-oxoglutarate:oxygen oxidoreductase (13-halogenating), no gene assigned.
- 3-Geranyl-3-[(Z)-2-isocyanoethenyl]-1H-indole => 12-epi-Hapalindole U in the cytosol. 3-geranyl-3-[(Z)-2-isocyanoethenyl]-1H-indole cyclase (12-epi-hapalindole U-forming), no gene assigned.
- 3-Geranyl-3-[(Z)-2-isocyanoethenyl]-1H-indole => Hapalindole U in the cytosol. 3-geranyl-3-[(Z)-2-isocyanoethenyl]-1H-indole cyclase (hapalindole U-forming), no gene assigned.
- Dimethylallyl diphosphate + Hapalindole U => Ambiguine H + Diphosphate in the cytosol. prenyl-diphosphate:hapalindole U prenyltransferase (ambiguine H-forming), no gene assigned.
- 3,5-Diiodo-L-tyrosine + 2-Oxoglutarate => 3,5-Diiodo-4-hydroxyphenylpyruvate + L-Glutamate in the cytosol. 3,5-diiodo-L-tyrosine:2-oxoglutarate aminotransferase, no gene assigned.
- L-Glutamate + NAD+ => 2-Iminoglutarate + NADH + H+ in the cytosol. L-glutamate:NAD+ oxidoreductase, encoded by K00260 or K15371.
- ATP + 10-Formyltetrahydrofolate + L-Glutamate => ADP + Orthophosphate + (6R)-10-Formyltetrahydropteroyldiglutamate in the cytosol. 10-formyltetrahydrofolate:L-glutamate ligase (ADP-forming), no gene assigned.
- ATP + (6R)-10-Formyltetrahydropteroyldiglutamate + L-Glutamate => ADP + Orthophosphate + 10-Formyltetrahydrofolylpolyglutamate in the cytosol. 10-formyltetrahydropteroyldiglutamate:L-glutamate gamma-ligase (ADP-forming), no gene assigned.
- L-Glutamate => Poly-gamma-D-glutamate in the cytosol. rxn05793, no gene assigned.
- ATP + L-Glutamate + Peptidyl-carrier protein => AMP + Diphosphate + L-Glutamyl-[peptidyl-carrier protein] in the cytosol. L-glutamate:[L-glutamyl-carrier protein] ligase (AMP-forming), no gene assigned.
- ATP + L-Glutamate => Diphosphate + (L-Glutamyl)adenylate in the cytosol. R12728, no gene assigned.
- (L-Glutamyl)adenylate + Peptidyl-carrier protein => AMP + L-Glutamyl-[peptidyl-carrier protein] in the cytosol. R12729, no gene assigned.
- L-Glutamate => 3-Aminopentanedioate in the cytosol. L-glutamate 2,3-aminomutase, no gene assigned.
- Ribosylhopane + L-Glutamate => Aminobacteriohopanetriol + 2-Oxoglutarate in the cytosol. R11118, no gene assigned.
- Protein-L-arginine + 2-Oxoglutarate + Oxygen => [Protein]-(3R)-3-hydroxy-L-arginine + Succinate + CO2 in the cytosol. [protein]-L-arginine,2-oxoglutarate:oxygen oxidoreductase (3R-hydroxylating), no gene assigned.
- 3-Aminobutanoyl-CoA + 2-Oxoglutarate => Acetoacetyl-CoA + L-Glutamate in the cytosol. 3-aminobutanoyl-CoA:2-oxoglutarate aminotransferase, encoded by K21585.
- ATP + L-Glutamate + Ethylamine => ADP + Orthophosphate + N5-Ethyl-L-glutamine in the cytosol. L-glutamate:ethylamine ligase (ADP-forming), no gene assigned.